Gut microbiome atlas model msp_0493: Pentose phosphate pathway
Organism: [Eubacterium] sp. CAG:603 & sp.  2789STDY5608818 (metagenomic species pangenome msp_0493)
11 reactions.
The model file names no subsystems; reactions are grouped by the subsystem or pathway that their identifiers have in BiGG, VMH, KEGG or MetaCyc, so a group may be only a fragment of its pathway.

reaction | equation | compartment | EC | gene rule | PMID
ATP:D-ribose 5-phosphotransferase | ATP + D-Ribose -> ADP + ribose-5-phosphate | cytosol | 2.7.1.15 | - | -
ATP:D-ribose-5-phosphate pyrophosphotransferase | ATP + ribose-5-phosphate -> AMP + PRPP | cytosol | 2.7.6.1 | - | -
D-Ribose-5-phosphate ketol-isomerase | ribose-5-phosphate <-> D-Ribulose5-phosphate | cytosol | 5.3.1.6 | - | -
D-Ribulose-5-phosphate 3-epimerase | D-Ribulose5-phosphate <-> D-Xylulose5-phosphate | cytosol | 5.1.3.1 | - | -
D-Xylulose 5-phosphate D-glyceraldehyde-3-phosphate-lyase | Phosphate + H+ + D-Xylulose5-phosphate -> H2O + Glyceraldehyde3-phosphate + Acetylphosphate | cytosol | 4.1.2.9 | - | -
2-Deoxy-D-ribose-5-phosphate acetaldehyde-lyase | deoxyribose-5-phosphate <-> Acetaldehyde + Glyceraldehyde3-phosphate | cytosol | 4.1.2.4 | - | -
Sedoheptulose-7-phosphate:D-glyceraldehyde-3-phosphate | Glyceraldehyde3-phosphate + Sedoheptulose7-phosphate -> ribose-5-phosphate + D-Xylulose5-phosphate | cytosol | 2.2.1.1 | - | -
D-Ribose 1,5-phosphomutase | Ribose 1-phosphate <-> ribose-5-phosphate | cytosol | 5.4.2.2, 5.4.2.7 | - | -
D-Glucono-1,5-lactone lactonohydrolase | H2O + Gluconolactone -> H+ + GLCN | cytosol | 3.1.1.17 | - | -
6-Phospho-D-glucono-1,5-lactone lactonohydrolase | H2O + 6-phospho-D-glucono-1-5-lactone -> H+ + 6-Phospho-D-gluconate | cytosol | 3.1.1.31 | - | -
2-Deoxy-D-ribose 1-phosphate 1,5-phosphomutase | deoxyribose-1-phosphate <-> deoxyribose-5-phosphate | cytosol | 5.4.2.7 | - | -